Path2Models BMID000000142296: Tyrosine metabolism
Organism: Streptococcus suis SS12
4 reactions and 3 genes.
The model assigns no subsystems; reactions are grouped by the KEGG pathway of their KEGG reaction, so a group may be only a fragment of its pathway. Arrows are two-way because the pipeline did not curate directions.

1. 3,4-dihydroxyphenylethyleneglycol:NAD+ oxidoreductase, EC 1.1.1.1
   3,4-dihydroxyphenylethyleneglycol + NAD(+) <=> H(+) + NADH(2-) + 3,4-dihydroxymandelaldehyde  (intracellular)
   Genes: SSU12_0263 or SSU12_0265
   KEGG R04880

2. L-tyrosine:2-oxoglutarate aminotransferase, EC 2.6.1.1, 2.6.1.5, 2.6.1.57, 2.6.1.9
   2-oxoglutarate + L-tyrosine zwitterion <=> 3-(4-hydroxyphenyl)pyruvate + L-glutamate  (intracellular)
   Genes: SSU12_0764
   KEGG R00734

3. L-Tyrosine:oxygen oxidoreductase (deaminating), EC 1.4.3.2
   H(+) + H2O + dioxygen + L-tyrosine zwitterion <=> H(+) + NH4(+) + 3-(4-hydroxyphenyl)pyruvate + hydrogen peroxide  (intracellular)
   Genes: SSU12_0764
   KEGG R00729

4. L-tyrosine:pyruvate aminotransferase, EC 2.6.1.58
   pyruvate + L-tyrosine zwitterion <=> 3-(4-hydroxyphenyl)pyruvate + L-alanine zwitterion  (intracellular)
   Genes: SSU12_0764
   KEGG R09254